Fatty Acid Degradation in Propionibacterium humerusii P08
Subsystem of EMBL GEMs Propionibacterium humerusii P08, a genome-scale metabolic model of Propionibacterium humerusii P08. It holds 3 reactions and 2 genes.
The model file names no subsystems; reactions are grouped by the subsystem or pathway that their identifiers have in BiGG, VMH, KEGG or MetaCyc, so a group may be only a fragment of its pathway.

1. Acyl-CoA dehydrogenase (butanoyl-CoA), EC 1.3.99.2
   Crotonoyl-CoA + H+ + NADH => Butanoyl-CoA + NAD+  (cytosol)
   Genes: WP_002528246.1

2. Acyl-CoA dehydrogenase (hexanoyl-CoA), EC 1.3.1.44
   H+ + Trans-Hex-2-enoyl-CoA + NADH => Hexanoyl-CoA (n-C6:0CoA) + NAD+  (cytosol)
   Genes: WP_002528246.1

3. Fatty acid  CoA ligase  tetradecanoate
   ATP + CoA + Tetradecanoate (n-C14:0) => AMP + Diphosphate + Tetradecanoyl-CoA (n-C14:0CoA)  (cytosol)
   Genes: WP_002528617.1